One subsystem of L_lactis_NZ9000 (DriesClose/Validation-PaRMMoSaHN), a genome-scale metabolic model of an organism or community that the file does not name: 3 reactions and 2 genes.

- ATP + D-Ribose -> H+ + ADP + ribose-5-phosphate in the cytosol. ATP:D-ribose 5-phosphotransferase (EC 2.7.1.15), encoded by KDHFCO_04135.
- ATP + Thyminose -> H+ + ADP + deoxyribose-5-phosphate in the cytosol. Deoxyribokinase (EC 2.7.1.15), encoded by KDHFCO_04135.
- Ribose <-> beta-D-Ribofuranose in the cytosol. D-ribose pyranase (EC 5.4.99.62), encoded by KDHFCO_04140.

Genes: KDHFCO_04135, KDHFCO_04140

Subsystem: ribose phosphorylation